One subsystem of KBase model GCF_000021025.1, a genome-scale metabolic model of Laribacter hongkongensis HLHK9: 3 reactions and 2 genes.
The model file names no subsystems; reactions are grouped by the subsystem or pathway that their identifiers have in BiGG, VMH, KEGG or MetaCyc, so a group may be only a fragment of its pathway.

- L-Lysine [extracellular space] + H+ [extracellular space] <-> L-Lysine [cytosol] + H+ [cytosol]. L-lysine reversible transport via proton symport, encoded by LHK_RS02055.
- Phosphate [extracellular space] + 3 Na+ [extracellular space] <-> Phosphate [cytosol] + 3 Na+ [cytosol]. phosphate transport in/out via three Na+ symporter (EC 2.A.58.-.-), encoded by LHK_RS04580.
- Ca2+ [extracellular space] + H+ [cytosol] -> Ca2+ [cytosol] + H+ [extracellular space]. calcium transport in/out via proton antiporter (EC 2.A.19.-.-), no gene assigned.

Subsystem: Transport, extracellular